A KEGG organism pathway
Organism: Salmonella enterica subsp. enterica serovar Tennessee (Prokaryotes > Bacteria > Enterobacteria > Salmonella)
Genes are placed on KEGG's reference pathway by orthology. The organism may not use every step.

[Reaction sequence 1 (genes listed for only part of it)]
1. GTP => Formamidopyrimidine nucleoside triphosphate. GTP + H2O <=> Formamidopyrimidine nucleoside triphosphate (R00428, EC 3.5.4.16). Catalysed by GTP cyclohydrolase IA: folE (SEET0819_18140).
2. Formamidopyrimidine nucleoside triphosphate => 2,5-Diaminopyrimidine nucleoside triphosphate. Formamidopyrimidine nucleoside triphosphate + H2O <=> 2,5-Diaminopyrimidine nucleoside triphosphate + Formate (R05046, EC 3.5.4.16). Catalysed by GTP cyclohydrolase IA: folE.
3. 2,5-Diaminopyrimidine nucleoside triphosphate <=> 2,5-Diamino-6-(5'-triphosphoryl-3',4'-trihydroxy-2'-oxopentyl)-amino-4-oxopyrimidine (R05048, EC 3.5.4.16). Catalysed by GTP cyclohydrolase IA: folE.
4. 2,5-Diamino-6-(5'-triphosphoryl-3',4'-trihydroxy-2'-oxopentyl)-amino-4-oxopyrimidine => 7,8-Dihydroneopterin 3'-triphosphate. 7,8-Dihydroneopterin 3'-triphosphate + H2O <=> 2,5-Diamino-6-(5'-triphosphoryl-3',4'-trihydroxy-2'-oxopentyl)-amino-4-oxopyrimidine (R04639, EC 3.5.4.16). Catalysed by GTP cyclohydrolase IA: folE.
5. 7,8-Dihydroneopterin 3'-triphosphate => Dihydroneopterin phosphate. 7,8-Dihydroneopterin 3'-triphosphate + H2O <=> Dihydroneopterin phosphate + Diphosphate (R04638, EC 3.6.1.67). Catalysed by dihydroneopterin triphosphate diphosphatase: nudB (SEET0819_16210).
6. Dihydroneopterin phosphate => 7,8-Dihydroneopterin. Reaction R04621. No gene is listed for this step.
7. 7,8-Dihydroneopterin => 6-(Hydroxymethyl)-7,8-dihydropterin. 7,8-Dihydroneopterin <=> Glycolaldehyde + 6-(Hydroxymethyl)-7,8-dihydropterin (R03504, EC 4.1.2.25). Catalysed by 7,8-dihydroneopterin aldolase/epimerase/oxygenase: folB (SEET0819_23040).
8. 6-(Hydroxymethyl)-7,8-dihydropterin => 6-Hydroxymethyl-7,8-dihydropterin diphosphate. ATP + 6-(Hydroxymethyl)-7,8-dihydropterin <=> AMP + 6-Hydroxymethyl-7,8-dihydropterin diphosphate (R03503, EC 2.7.6.3). Catalysed by 2-amino-4-hydroxy-6-hydroxymethyldihydropteridine diphosphokinase: SEET0819_07845.
9. From the product of step 7: 6-(Hydroxymethyl)-7,8-dihydropterin => Dihydropteroate. 6-(Hydroxymethyl)-7,8-dihydropterin + 4-Aminobenzoate <=> Dihydropteroate + H2O (R03066, EC 2.5.1.15). Catalysed by dihydropteroate synthase: folP (SEET0819_00075).
10. From the product of step 8: 6-Hydroxymethyl-7,8-dihydropterin diphosphate => Dihydropteroate. 6-Hydroxymethyl-7,8-dihydropterin diphosphate + 4-Aminobenzoate <=> Diphosphate + Dihydropteroate (R03067, EC 2.5.1.15). Catalysed by dihydropteroate synthase: folP.
11. Dihydropteroate => Dihydrofolate. ATP + Dihydropteroate + L-Glutamate <=> ADP + Orthophosphate + Dihydrofolate (R02237, EC 6.3.2.12, 6.3.2.17). Catalysed by dihydrofolate synthase / folylpolyglutamate synthase: SEET0819_18925.
12. Dihydrofolate <=> Tetrahydrofolate. Tetrahydrofolate + NAD+ <=> Dihydrofolate + NADH + H+ (R00936, EC 1.5.1.3). Catalysed by dihydrofolate reductase: folA (SEET0819_07320). Alternatively: Tetrahydrofolate + NADP+ <=> Dihydrofolate + NADPH + H+ (R00939, EC 1.5.1.3). Catalysed by dihydrofolate reductase: folA.

[Reaction sequence 2]
1. GTP => Formamidopyrimidine nucleoside triphosphate. Reaction R00428 (folE), as in step 1 of reaction sequence 1.
2. Formamidopyrimidine nucleoside triphosphate => 2,5-Diaminopyrimidine nucleoside triphosphate. Reaction R05046 (folE), as in step 2 of reaction sequence 1.
3. 2,5-Diaminopyrimidine nucleoside triphosphate => 2,5-Diamino-6-(5'-triphosphoryl-3',4'-trihydroxy-2'-oxopentyl)-amino-4-oxopyrimidine. Reaction R05048 (folE), as in step 3 of reaction sequence 1.
4. 2,5-Diamino-6-(5'-triphosphoryl-3',4'-trihydroxy-2'-oxopentyl)-amino-4-oxopyrimidine => 7,8-Dihydroneopterin 3'-triphosphate. Reaction R04639 (folE), as in step 4 of reaction sequence 1.
5. 7,8-Dihydroneopterin 3'-triphosphate => 6-Carboxy-5,6,7,8-tetrahydropterin. 7,8-Dihydroneopterin 3'-triphosphate + H2O <=> 6-Carboxy-5,6,7,8-tetrahydropterin + Acetaldehyde + Triphosphate (R09959, EC 4.1.2.50). Catalysed by 6-pyruvoyltetrahydropterin/6-carboxytetrahydropterin synthase: SEET0819_06395, SEET0819_21580.
6. 6-Carboxy-5,6,7,8-tetrahydropterin => 7-Carboxy-7-carbaguanine. 6-Carboxy-5,6,7,8-tetrahydropterin <=> 7-Carboxy-7-carbaguanine + Ammonia (R10002, EC 4.3.99.3). Catalysed by 7-carboxy-7-deazaguanine synthase: SEET0819_21590.
7. 7-Carboxy-7-carbaguanine => 7-Cyano-7-carbaguanine. 2 ATP + Ammonia + 7-Carboxy-7-carbaguanine <=> 2 AMP + 2 Diphosphate + 7-Cyano-7-carbaguanine (R09978, EC 6.3.4.20). Catalysed by 7-cyano-7-deazaguanine synthase: SEET0819_09235.
8. 7-Cyano-7-carbaguanine => 7-Aminomethyl-7-carbaguanine. 7-Aminomethyl-7-carbaguanine + 2 NADP+ <=> 7-Cyano-7-carbaguanine + 2 NADPH + 2 H+ (R07605, EC 1.7.1.13). Catalysed by 7-cyano-7-deazaguanine reductase: queF (SEET0819_21705).

[Reaction sequence 3]
1. GTP => (8S)-3',8-Cyclo-7,8-dihydroguanosine 5'-triphosphate. GTP + S-Adenosyl-L-methionine + Reduced acceptor <=> (8S)-3',8-Cyclo-7,8-dihydroguanosine 5'-triphosphate + 5'-Deoxyadenosine + L-Methionine + Acceptor (R09394, EC 4.1.99.22). Catalysed by GTP 3',8-cyclase: moaA (SEET0819_10945).
2. (8S)-3',8-Cyclo-7,8-dihydroguanosine 5'-triphosphate => Precursor Z. (8S)-3',8-Cyclo-7,8-dihydroguanosine 5'-triphosphate + H2O <=> Precursor Z + Diphosphate (R11372, EC 4.6.1.17). Catalysed by cyclic pyranopterin monophosphate synthase: moaC (SEET0819_10955).
3. Precursor Z => Molybdopterin. Precursor Z + 2 Thiocarboxy-[sulfur-carrier protein] <=> Molybdopterin + 2 Sulfur-carrier protein (R09395, EC 2.8.1.12). Catalysed by molybdopterin synthase catalytic subunit: moaE (SEET0819_10965).
4. Molybdopterin => Adenylated molybdopterin. ATP + Molybdopterin <=> Diphosphate + Adenylated molybdopterin (R09726, EC 2.7.7.75). Catalysed by molybdopterin adenylyltransferase: SEET0819_10950; molybdopterin adenylyltransferase: mogA (SEET0819_06940).
5. Adenylated molybdopterin => Molybdoenzyme molybdenum cofactor. Adenylated molybdopterin + Molybdate <=> Molybdoenzyme molybdenum cofactor + AMP + H2O (R09735, EC 2.10.1.1). Catalysed by molybdopterin molybdotransferase: SEET0819_11200.

[Further reactions]
- GTP => 2,5-Diamino-6-(5-phospho-D-ribosylamino)pyrimidin-4(3H)-one. GTP + 4 H2O <=> Formate + 2,5-Diamino-6-(5-phospho-D-ribosylamino)pyrimidin-4(3H)-one + 2 Orthophosphate (R00425, EC 3.5.4.25). Catalysed by GTP cyclohydrolase II: ribA (SEET0819_15290).
- 7,8-Dihydroneopterin 3'-triphosphate => 6-Pyruvoyltetrahydropterin. 7,8-Dihydroneopterin 3'-triphosphate <=> 6-Pyruvoyltetrahydropterin + Triphosphate (R04286, EC 4.2.3.12). Catalysed by 6-pyruvoyltetrahydropterin/6-carboxytetrahydropterin synthase: SEET0819_06395, SEET0819_21580.
- 7,8-Dihydroneopterin => 7,8-Dihydroxanthopterin. 7,8-Dihydroneopterin + Oxygen <=> 7,8-Dihydroxanthopterin + Formate + Glycolaldehyde (R11037, EC 1.13.11.81). Catalysed by 7,8-dihydroneopterin aldolase/epimerase/oxygenase: folB.
- 7,8-Dihydroneopterin <=> 7,8-Dihydromonapterin (R11073, EC 5.1.99.8). Catalysed by 7,8-dihydroneopterin aldolase/epimerase/oxygenase: folB.
- 4-(beta-D-Ribofuranosyl)aniline 5'-phosphate + 6-Hydroxymethyl-7,8-dihydropterin diphosphate => N-[(7,8-Dihydropterin-6-yl)methyl]-4-(beta-D-ribofuranosyl)aniline 5'-phosphate. 6-Hydroxymethyl-7,8-dihydropterin diphosphate + 4-(beta-D-Ribofuranosyl)aniline 5'-phosphate <=> N-[(7,8-Dihydropterin-6-yl)methyl]-4-(beta-D-ribofuranosyl)aniline 5'-phosphate + Diphosphate (R10339, EC 2.5.1.105). Catalysed by 7,8-dihydropterin-6-yl-methyl-4-(beta-D-ribofuranosyl)aminobenzene 5'-phosphate synthase: SEET0819_21585.
- Dihydrofolate <=> Folate. Dihydrofolate + NAD+ <=> Folate + NADH + H+ (R02235, EC 1.5.1.3). Catalysed by dihydrofolate reductase: folA.
- Folate => Tetrahydrofolate. Tetrahydrofolate + 2 NAD+ <=> Folate + 2 NADH + 2 H+ (R00937, EC 1.5.1.3). Catalysed by dihydrofolate reductase: folA.
- Tetrahydrofolate <=> THF-L-glutamate. ATP + Tetrahydrofolate + L-Glutamate <=> ADP + Orthophosphate + THF-L-glutamate (R00942, EC 6.3.2.17). Catalysed by dihydrofolate synthase / folylpolyglutamate synthase: SEET0819_18925.
- Folate => Tetrahydrofolate. Tetrahydrofolate + 2 NADP+ <=> Folate + 2 NADPH + 2 H+ (R00940, EC 1.5.1.3). Catalysed by dihydrofolate reductase: folA.
- Dihydrofolate <=> Folate. Dihydrofolate + NADP+ <=> Folate + NADPH + H+ (R02236, EC 1.5.1.3). Catalysed by dihydrofolate reductase: folA.
- 7,8-Dihydrobiopterin => Tetrahydrobiopterin. Tetrahydrobiopterin + NADP+ <=> 7,8-Dihydrobiopterin + NADPH + H+ (R11765, EC 1.5.1.3). Catalysed by dihydrofolate reductase: folA.
- Molybdoenzyme molybdenum cofactor => Guanylyl molybdenum cofactor. Molybdoenzyme molybdenum cofactor + GTP <=> Guanylyl molybdenum cofactor + Diphosphate (R11581, EC 2.7.7.77). Catalysed by molybdenum cofactor guanylyltransferase: mobA (SEET0819_03805).
- Chorismate => 4-Amino-4-deoxychorismate. Chorismate + L-Glutamine <=> 4-Amino-4-deoxychorismate + L-Glutamate (R01716, EC 2.6.1.85). Catalysed by para-aminobenzoate synthetase component II: SEET0819_00945; para-aminobenzoate synthetase component I: pabB (SEET0819_15870).
- 4-Amino-4-deoxychorismate => 4-Aminobenzoate. 4-Amino-4-deoxychorismate <=> 4-Aminobenzoate + Pyruvate (R05553, EC 4.1.3.38). Catalysed by 4-amino-4-deoxychorismate lyase: SEET0819_12635.
- THF-polyglutamate <=> THF-polyglutamate. ATP + THF-polyglutamate(n) + L-Glutamate <=> ADP + Orthophosphate + THF-polyglutamate(n+1) (R04241, EC 6.3.2.17). Catalysed by dihydrofolate synthase / folylpolyglutamate synthase: SEET0819_18925.

[Compounds on the reference map, across all species]
GTP; Tetrahydrofolate; 5-Phospho-alpha-D-ribose 1-diphosphate; 4-Hydroxybenzoate; Chorismate; Glycolaldehyde; Dihydrobiopterin; Tetrahydrobiopterin; Dihydrofolate; Folate; 4-Aminobenzoate; Sepiapterin; Dihydropteroate; 5,6,7,8-Tetrahydromethanopterin; 6-(Hydroxymethyl)-7,8-dihydropterin; 2,5-Diamino-6-(5-phospho-D-ribosylamino)pyrimidin-4(3H)-one; Pyrimidodiazepine; 7,8-Dihydrobiopterin; THF-polyglutamate; 6-Pyruvoyltetrahydropterin; 6-Lactoyl-5,6,7,8-tetrahydropterin; 6-Hydroxymethyl-7,8-dihydropterin diphosphate; 7,8-Dihydroneopterin; 7,8-Dihydroneopterin 3'-triphosphate; Formamidopyrimidine nucleoside triphosphate; 2,5-Diaminopyrimidine nucleoside triphosphate; Molybdopterin; Dihydroneopterin phosphate; Neopterin; 7,8-Dihydromethanopterin; 2,5-Diamino-6-(5'-triphosphoryl-3',4'-trihydroxy-2'-oxopentyl)-amino-4-oxopyrimidine; Biopterin; THF-L-glutamate; 4-Amino-4-deoxychorismate; 4a-Hydroxytetrahydrobiopterin; 7-Cyano-7-carbaguanine; 7-Aminomethyl-7-carbaguanine; Molybdoenzyme molybdenum cofactor; Precursor Z; Tetrahydrosarcinapterin; Adenylated molybdopterin; Guanylyl molybdenum cofactor; 6-Carboxy-5,6,7,8-tetrahydropterin; 7-Carboxy-7-carbaguanine; L-threo-Tetrahydrobiopterin; 4-(beta-D-Ribofuranosyl)aniline 5'-phosphate; N-[(7,8-Dihydropterin-6-yl)methyl]-4-(beta-D-ribofuranosyl)aniline 5'-phosphate; 7,8-Dihydroneopterin 2'-phosphate; 7,8-Dihydroneopterin 2',3'-cyclic phosphate; 5,6,7,8-Tetrahydromonapterin; 7,8-Dihydromonapterin; 7,8-Dihydroxanthopterin; 7,8-Dihydromonapterin 3'-triphosphate; 4-(beta-D-Ribofuranosyl)phenol 5'-phosphate; (8S)-3',8-Cyclo-7,8-dihydroguanosine 5'-triphosphate; Cytidylyl molybdenum cofactor; Thio-molybdenum cofactor; 6-(1'-Hydroxy-2'-oxopropyl)-tetrahydropterin

Name of this pathway: Folate biosynthesis - Salmonella enterica subsp. enterica serovar Tennessee
KEGG pathway senc00790
Class: Metabolism > Metabolism of cofactors and vitamins

[Modules complete in this genome]
- Tetrahydrofolate biosynthesis, GTP => THF (M00126)
- Molybdenum cofactor biosynthesis, GTP => molybdenum cofactor (M00880)
- PreQ1 biosynthesis, GTP => 7-Aminomethyl-7-deazaguanine (M00988)

[Related pathways]
- Purine metabolism; Benzoate degradation; Phenylalanine, tyrosine and tryptophan biosynthesis; One carbon pool by folate; Methane metabolism
